39777.9 (emmamglass/PATHGENN): Glutathione metabolism
Organism: Veillonella atypica
3 reactions and 2 genes.
The model file names no subsystems; reactions are grouped by the subsystem or pathway that their identifiers have in BiGG, VMH, KEGG or MetaCyc, so a group may be only a fragment of its pathway.
Identifiers like vat:B7L28_06915 are KEGG genes, often of other species, which seem to stand in for this genome's matching genes.

1. S-adenosylmethioninamine:cadaverine 3-aminopropyltransferase (rxn12049_c), EC 2.5.1.16
   Cadaverine + S-Adenosylmethioninamine <=> Aminopropylcadaverine + H+ + 5-Methylthioadenosine  (cytosol)
   Genes: vat:B7L28_06915

2. Cytosol Aminopeptidase (rxn31689_c), EC 3.4.11.1, 3.4.11.2, 3.4.11.23
   R-S-Cysteinylglycine + H2O <=> R-S-Alanine + Glycine  (cytosol)
   Genes: vat:B7L28_01540

3. L-cysteinylglycine dipeptidase (rxn32991_c), EC 3.4.11.1, 3.4.11.2, 3.4.11.23
   Cys-Gly + H2O <=> Glycine + L-Cysteine  (cytosol)
   Genes: vat:B7L28_01540